output_orthofinder_from_ec042 (PaulineGHG/aucomana): L-ascorbate degradation I (bacterial, anaerobic)
Organism: an organism or community that the file does not name
3 reactions and 5 genes.

1. 3-keto-L-gulonate-6-phosphate decarboxylase (RXN0-705)
   H+ + 3-dehydro-L-gulonate 6-phosphate => L-xylulose 5-phosphate + CO2  (cytosol)
   Genes: c4404

2. putative L-ribulose-5-phosphate 3-epimerase (LXULRU5P-RXN)
   L-xylulose 5-phosphate => L-ribulose 5-phosphate  (cytosol)
   Genes: c4405

3. L-ribulose-5-phosphate 4-epimerase (L-ascorbate utilization protein F) (RIBULPEPIM-RXN)
   L-ribulose 5-phosphate <=> D-xylulose 5-phosphate  (cytosol)
   Genes: (c4406) or (c5288) or (c0073)

Genes: c4405, c4406, c5288, c0073, c4404